A KEGG organism pathway
Organism: Escherichia coli O157:H7 Sakai (EHEC) (Prokaryotes > Bacteria > Enterobacteria > Escherichia)
The steps and any description are KEGG's general ones. This genome's genes are matched to them by orthology.

Reactions
- 2,5-Dichloro-carboxymethylenebut-2-en-4-olide => 2,5-Dichloro-4-oxohex-2-enedioate. 2,5-Dichloro-carboxymethylenebut-2-en-4-olide + H2O <=> 2,5-Dichloro-4-oxohex-2-enedioate (R06835, EC 3.1.1.45). Catalysed by carboxymethylenebutenolidase: ysgA (ECs_4760).
- cis-2-Chloro-4-carboxymethylenebut-2-en-1,4-olide => 2-Chloromaleylacetate. cis-2-Chloro-4-carboxymethylenebut-2-en-1,4-olide + H2O <=> 2-Chloromaleylacetate (R05511, EC 3.1.1.45). Catalysed by carboxymethylenebutenolidase: ysgA.
- trans-4-Carboxymethylenebut-2-en-4-olide => 2-Maleylacetate. trans-4-Carboxymethylenebut-2-en-4-olide + H2O <=> 2-Maleylacetate (R06838, EC 3.1.1.45). Catalysed by carboxymethylenebutenolidase: ysgA.
- cis-4-Carboxymethylenebut-2-en-4-olide => 2-Maleylacetate. cis-4-Carboxymethylenebut-2-en-4-olide + H2O <=> 2-Maleylacetate (R03893, EC 3.1.1.45). Catalysed by carboxymethylenebutenolidase: ysgA.
- Protoanemonin => cis-Acetylacrylate. Protoanemonin + H2O <=> cis-Acetylacrylate (R05510, EC 3.1.1.45). Catalysed by carboxymethylenebutenolidase: ysgA.
- 2,3,5-Trichlorodienelactone => 2,3,5-Trichloromaleylacetate. 2,3,5-Trichlorodienelactone + H2O <=> 2,3,5-Trichloromaleylacetate (R09136, EC 3.1.1.45). Catalysed by carboxymethylenebutenolidase: ysgA.

Name of this pathway: Chlorocyclohexane and chlorobenzene degradation - Escherichia coli O157:H7 Sakai (EHEC)
KEGG pathway ecs00361
Class: Metabolism > Xenobiotics biodegradation and metabolism
